Phenazine biosynthesis - Enterobacter sp. AN-K1
KEGG pathway enk00405
Organism: Enterobacter sp. AN-K1 (Prokaryotes > Bacteria > Enterobacteria > Enterobacter)
The steps and any description are KEGG's general ones. This genome's genes are matched to them by orthology.
Class: Metabolism > Biosynthesis of other secondary metabolites

Reactions
Chorismate => Anthranilate. Chorismate + L-Glutamine <=> Anthranilate + Pyruvate + L-Glutamate (R00986, EC 4.1.3.27). Catalysed by anthranilate synthase component I: LOC22_00415.
